Pathway: Glycine, serine and threonine metabolism - Colwellia sp. Arc7-635
KEGG pathway cov00260
Organism: Colwellia sp. Arc7-635 (Prokaryotes > Bacteria > other Gammaproteobacteria > Colwellia)
Derived from the reference map by orthology, which does not show that the pathway is active here.
Class: Metabolism > Amino acid metabolism

Serine is derived from 3-phospho-D-glycerate, an intermediate of glycolysis, and glycine is derived from serine. Threonine is an essential amino acid, which animals cannot synthesize. In bacteria and plants, threonine is derived from aspartate.

Threonine biosynthesis, aspartate => homoserine => threonine (module M00018, complete in this genome):
Step 1: L-Aspartate => 4-Phospho-L-aspartate. ATP + L-Aspartate <=> ADP + 4-Phospho-L-aspartate (R00480, EC 2.7.2.4). Catalysed by aspartate kinase: lysC (EKO29_11815); bifunctional aspartokinase / homoserine dehydrogenase 1: EKO29_04070; bifunctional aspartokinase / homoserine dehydrogenase 2: EKO29_01940.
Step 2: 4-Phospho-L-aspartate => L-Aspartate 4-semialdehyde. L-Aspartate 4-semialdehyde + Orthophosphate + NADP+ <=> 4-Phospho-L-aspartate + NADPH + H+ (R02291, EC 1.2.1.11). Catalysed by aspartate-semialdehyde dehydrogenase: EKO29_15685.
Step 3: L-Aspartate 4-semialdehyde <=> L-Homoserine. L-Homoserine + NAD+ <=> L-Aspartate 4-semialdehyde + NADH + H+ (R01773, EC 1.1.1.3). Catalysed by bifunctional aspartokinase / homoserine dehydrogenase 1: EKO29_04070; bifunctional aspartokinase / homoserine dehydrogenase 2: EKO29_01940. Alternatively: L-Homoserine + NADP+ <=> L-Aspartate 4-semialdehyde + NADPH + H+ (R01775, EC 1.1.1.3). Catalysed by bifunctional aspartokinase / homoserine dehydrogenase 1: EKO29_04070; bifunctional aspartokinase / homoserine dehydrogenase 2: EKO29_01940.
Step 4: L-Homoserine => O-Phospho-L-homoserine. ATP + L-Homoserine <=> ADP + O-Phospho-L-homoserine (R01771, EC 2.7.1.39). Catalysed by homoserine kinase: EKO29_04075.
Step 5: O-Phospho-L-homoserine => L-Threonine. O-Phospho-L-homoserine + H2O <=> L-Threonine + Orthophosphate (R01466, EC 4.2.3.1). Catalysed by threonine synthase: EKO29_04080.

Serine biosynthesis, glycerate-3P => serine (module M00020, complete in this genome):
Step 1: 3-Phospho-D-glycerate <=> 3-Phosphonooxypyruvate. 3-Phospho-D-glycerate + NAD+ <=> 3-Phosphonooxypyruvate + NADH + H+ (R01513, EC 1.1.1.95). Catalysed by D-3-phosphoglycerate dehydrogenase / 2-oxoglutarate reductase: EKO29_16670.
Step 2: 3-Phosphonooxypyruvate <=> O-Phospho-L-serine. O-Phospho-L-serine + 2-Oxoglutarate <=> 3-Phosphonooxypyruvate + L-Glutamate (R04173, EC 2.6.1.52). Catalysed by phosphoserine aminotransferase: serC (EKO29_10945).
Step 3: O-Phospho-L-serine => L-Serine. O-Phospho-L-serine + H2O <=> L-Serine + Orthophosphate (R00582, EC 3.1.3.3). Catalysed by phosphoserine phosphatase: serB (EKO29_14410).

Betaine biosynthesis, choline => betaine (module M00555, complete in this genome):
Step 1: Choline => Betaine aldehyde. Choline + Acceptor <=> Betaine aldehyde + Reduced acceptor (R01025, EC 1.1.99.1). Catalysed by choline dehydrogenase: betA (EKO29_15945).
Step 2: Betaine aldehyde => Betaine. Betaine aldehyde + NAD+ + H2O <=> Betaine + NADH + 2 H+ (R02565, EC 1.2.1.8). Catalysed by betaine-aldehyde dehydrogenase: EKO29_15940. Alternatively: Betaine aldehyde + NADP+ + H2O <=> Betaine + NADPH + 2 H+ (R02566, EC 1.2.1.8). Catalysed by betaine-aldehyde dehydrogenase: EKO29_15940.

Glycine cleavage system (module M00621, complete in this genome):
Step 1: Glycine + Lipoylprotein <=> [Protein]-S8-aminomethyldihydrolipoyllysine + CO2 (R03425, EC 1.4.4.2). Catalysed by glycine cleavage system P protein (glycine dehydrogenase): gcvP (EKO29_13450).
Step 2: [Protein]-S8-aminomethyldihydrolipoyllysine + Tetrahydrofolate <=> Dihydrolipoylprotein + 5,10-Methylenetetrahydrofolate + Ammonia (R04125, EC 2.1.2.10). Catalysed by glycine cleavage system T protein (aminomethyltransferase): gcvT (EKO29_13460).
Step 3: Dihydrolipoylprotein => Lipoylprotein. Dihydrolipoylprotein + NAD+ <=> Lipoylprotein + NADH + H+ (R03815, EC 1.8.1.4). Catalysed by dihydrolipoyl dehydrogenase: lpdA (EKO29_17870).
Step 4: From the substrate of step 2: Glycine + Tetrahydrofolate => Ammonia + 5,10-Methylenetetrahydrofolate. Glycine + Tetrahydrofolate + NAD+ <=> 5,10-Methylenetetrahydrofolate + Ammonia + CO2 + NADH + H+ (R01221, EC 1.4.1.27). Catalysed by glycine cleavage system P protein (glycine dehydrogenase): gcvP; dihydrolipoyl dehydrogenase: lpdA; glycine cleavage system T protein (aminomethyltransferase): gcvT; glycine cleavage system H protein: gcvH (EKO29_13455).

Further reactions:
Glycine <=> L-Serine. 5,10-Methylenetetrahydrofolate + Glycine + H2O <=> Tetrahydrofolate + L-Serine (R00945, EC 2.1.2.1). Catalysed by glycine hydroxymethyltransferase: EKO29_13520, EKO29_17395.
L-Serine => Pyruvate. L-Serine <=> Pyruvate + Ammonia (R00220, EC 4.3.1.17, 4.3.1.19). Catalysed by L-serine dehydratase: EKO29_05345; threonine dehydratase: ilvA (EKO29_19665).
L-Threonine <=> Glycine. L-Threonine <=> Glycine + Acetaldehyde (R00751, EC 4.1.2.48). Catalysed by threonine aldolase: EKO29_04375.
Glycine <=> L-2-Amino-3-oxobutanoic acid. Acetyl-CoA + Glycine <=> CoA + L-2-Amino-3-oxobutanoic acid (R00371, EC 2.3.1.29). Catalysed by glycine C-acetyltransferase: EKO29_19335.
Glycine <=> Glyoxylate. Glycine + 2-Oxoglutarate <=> Glyoxylate + L-Glutamate (R00372, EC 2.6.1.44). Catalysed by alanine-glyoxylate transaminase / serine-glyoxylate transaminase / serine-pyruvate transaminase: EKO29_08800.
Glycine <=> L-Allothreonine. L-Allothreonine <=> Glycine + Acetaldehyde (R06171, EC 4.1.2.48). Catalysed by threonine aldolase: EKO29_04375.
L-Threonine => 2-Oxobutanoate. L-Threonine <=> 2-Oxobutanoate + Ammonia (R00996, EC 4.3.1.19). Catalysed by threonine dehydratase: ilvA.
L-Threonine => L-2-Amino-3-oxobutanoic acid. L-Threonine + NAD+ <=> L-2-Amino-3-oxobutanoic acid + NADH + H+ (R01465, EC 1.1.1.103). Catalysed by threonine 3-dehydrogenase: EKO29_19330.
L-Serine <=> Hydroxypyruvate. L-Serine + Pyruvate <=> Hydroxypyruvate + L-Alanine (R00585, EC 2.6.1.51). Catalysed by alanine-glyoxylate transaminase / serine-glyoxylate transaminase / serine-pyruvate transaminase: EKO29_08800.
L-Serine <=> Glycine. L-Serine + Glyoxylate <=> Hydroxypyruvate + Glycine (R00588, EC 2.6.1.45). Catalysed by alanine-glyoxylate transaminase / serine-glyoxylate transaminase / serine-pyruvate transaminase: EKO29_08800.
L-Serine => Phosphatidylserine. CDP-diacylglycerol + L-Serine <=> CMP + Phosphatidylserine (R01800, EC 2.7.8.8). Catalysed by CDP-diacylglycerol---serine O-phosphatidyltransferase: EKO29_18850; CDP-diacylglycerol---serine O-phosphatidyltransferase: pssA (EKO29_13850).
L-Serine => L-Tryptophan. L-Serine + Indoleglycerol phosphate <=> L-Tryptophan + D-Glyceraldehyde 3-phosphate + H2O (R02722, EC 4.2.1.20). Catalysed by tryptophan synthase alpha chain: EKO29_07585; tryptophan synthase beta chain: trpB (EKO29_07590).
D-Glycerate <=> Hydroxypyruvate. D-Glycerate + NAD+ <=> Hydroxypyruvate + NADH + H+ (R01388, EC 1.1.1.29, 1.1.1.81). Catalysed by glycerate dehydrogenase: EKO29_04140; glyoxylate/hydroxypyruvate reductase: EKO29_14525.
D-Glycerate <=> Hydroxypyruvate. D-Glycerate + NADP+ <=> Hydroxypyruvate + NADPH + H+ (R01392, EC 1.1.1.79, 1.1.1.81). Catalysed by glyoxylate/hydroxypyruvate reductase: EKO29_14525.
D-Glycerate => 3-Phospho-D-glycerate. ATP + D-Glycerate <=> ADP + 3-Phospho-D-glycerate (R01514, EC 2.7.1.31). Catalysed by D-glycerate 3-kinase: EKO29_02045.
2-Phospho-D-glycerate <=> 3-Phospho-D-glycerate (R01518, EC 5.4.2.12). Catalysed by 2,3-bisphosphoglycerate-independent phosphoglycerate mutase: EKO29_01730.

Compounds on the reference map, across all species:
CO2; Ammonia; Pyruvate; Glycine; Glyoxylate; L-Aspartate; L-Serine; L-Tryptophan; L-Cysteine; Tetrahydrofolate; 2-Oxobutanoate; Choline; 5,10-Methylenetetrahydrofolate; Hydroxypyruvate; L-Threonine; 3-Phospho-D-glycerate; Sarcosine; D-Glycerate; L-Homoserine; Creatine; 5-Aminolevulinate; L-Aspartate 4-semialdehyde; Methylglyoxal; Betaine aldehyde; Guanidinoacetate; 2-Phospho-D-glycerate; Betaine; D-Serine; 1,3-Diaminopropane; O-Phospho-L-serine; N,N-Dimethylglycine; O-Phospho-L-homoserine; [Protein]-S8-aminomethyldihydrolipoyllysine; Aminoacetone; Lipoylprotein; L-Cystathionine; Phosphatidylserine; Dihydrolipoylprotein; 4-Phospho-L-aspartate; (R)-1-Aminopropan-2-ol; 3-Phosphonooxypyruvate; L-2,4-Diaminobutanoate; L-2-Amino-3-oxobutanoic acid; L-Allothreonine; Ectoine; N(gamma)-Acetyldiaminobutyrate; 5-Hydroxyectoine; N(alpha)-Acetyl-L-2,4-diaminobutyrate

Modules complete in this genome:
Serine biosynthesis, glycerate-3P => serine (M00020)
Threonine biosynthesis, aspartate => homoserine => threonine (M00018)
Betaine biosynthesis, choline => betaine (M00555)
Glycine cleavage system (M00621)

Related pathways:
Glycolysis / Gluconeogenesis; Citrate cycle (TCA cycle); Purine metabolism; Alanine, aspartate and glutamate metabolism; Cysteine and methionine metabolism; Valine, leucine and isoleucine biosynthesis; Lysine biosynthesis; Arginine and proline metabolism; Cyanoamino acid metabolism; D-Amino acid metabolism; Glycerophospholipid metabolism; Pyruvate metabolism; Glyoxylate and dicarboxylate metabolism; Propanoate metabolism; Methane metabolism; Porphyrin metabolism; Sulfur metabolism
